One subsystem of Path2Models BMID000000141237, a genome-scale metabolic model of Streptococcus gordonii str. Challis substr. CH1: 7 reactions and 9 genes.
The model assigns no subsystems; reactions are grouped by the KEGG pathway of their KEGG reaction, so a group may be only a fragment of its pathway. Arrows are two-way because the pipeline did not curate directions.

1. ATP:D-glucose 6-phosphotransferase, EC 2.7.1.1, 2.7.1.2
   H(+) + beta-D-glucose 6-phosphate(2-) + ADP <-> ATP + D-glucopyranose  (intracellular)
   Genes: SGO_1144
   KEGG R00299

2. 1D-myo-Inositol 3-phosphate phosphohydrolase, EC 3.1.3.25
   H2O + 1D-myo-inositol 3-phosphate(2-) <-> myo-inositol + phosphate  (intracellular)
   Genes: SGO_1053
   KEGG R01187

3. dTDP-6-deoxy-L-talose:NADP+ 4-oxidoreductase, EC 1.1.1.133, 1.1.1.134
   H(+) + dTDP-4-dehydro-6-deoxy-L-mannose(2-) + NADPH <-> NADP(+) + dTDP-6-deoxy-beta-L-mannose  (intracellular)
   Genes: SGO_1020
   KEGG R02776, R02777

4. dTDP-4-dehydro-6-deoxy-D-glucose 3,5-epimerase, EC 5.1.3.13
   dTDP-4-dehydro-6-deoxy-L-mannose(2-) <-> dTDP-4-dehydro-6-deoxy-alpha-D-glucose  (intracellular)
   Genes: SGO_1010
   KEGG R06514

5. dTDPglucose 4,6-hydro-lyase, EC 4.2.1.46
   H2O + dTDP-4-dehydro-6-deoxy-alpha-D-glucose <-> dTDP-alpha-D-glucose  (intracellular)
   Genes: SGO_1011 or SGO_2016 or SGO_2024
   KEGG R06513

6. dTTP:alpha-D-glucose-1-phosphate thymidylyltransferase, EC 2.7.7.24, 2.7.7.33
   H(+) + diphosphate(3-) + dTDP-alpha-D-glucose <-> H(+) + dTTP(3-) + alpha-D-glucose 1-phosphate(2-)  (intracellular)
   Genes: SGO_1009
   KEGG R02328

7. alpha-D-Glucose 1-phosphate 1,6-phosphomutase, EC 5.4.2.2, 5.4.2.5
   beta-D-glucose 6-phosphate(2-) <-> alpha-D-glucose 1-phosphate(2-)  (intracellular)
   Genes: SGO_1215
   KEGG R08639

Genes: SGO_1144, SGO_1053, SGO_1020, SGO_1010, SGO_1011, SGO_2016, SGO_2024, SGO_1009, SGO_1215

Subsystem: Streptomycin biosynthesis